SRR9220527.asm1 (Gibbons-Lab/2021_microbiome_course_data): Vitamins and Cofactor Biosynthesis
Organism: an organism or community that the file does not name
6 reactions and 2 genes.
The model file names no subsystems; reactions are grouped by the subsystem or pathway that their identifiers have in BiGG, VMH, KEGG or MetaCyc, so a group may be only a fragment of its pathway.

reaction | equation | compartment | EC | gene rule | PMID
Adenosylcobinamide-phosphate synthase | Adenosyl-cobyric acid + 1-Aminopropan-2-ol + ATP => Adenosyl cobinamide + ADP + H+ + Phosphate | cytosol | 6.3.1.10 | - | -
Hydroxymethylpyrimidine kinase (CTP) | 4-Amino-5-hydroxymethyl-2-methylpyrimidine + CTP => 4-Amino-2-methyl-5-phosphomethylpyrimidine + CDP + H+ | cytosol | - | k141_30_8 | -
Hydroxymethylpyrimidine kinase (UTP) | 4-Amino-5-hydroxymethyl-2-methylpyrimidine + UTP => 4-Amino-2-methyl-5-phosphomethylpyrimidine + H+ + UDP | cytosol | - | k141_30_8 | -
Hydroxymethylpyrimidine kinase (GTP) | 4-Amino-5-hydroxymethyl-2-methylpyrimidine + GTP => 4-Amino-2-methyl-5-phosphomethylpyrimidine + GDP + H+ | cytosol | - | k141_30_8 | -
Phosphopantothenate-cysteine ligase | D-4'-Phosphopantothenate + CTP + L-Cysteine => N-((R)-4-Phosphopantothenoyl)-L-cysteine + CDP + H+ + Phosphate | cytosol | 6.3.2.5 | k141_20_328 | -
5,10-methylenetetrahydrofolate reductase (FADH2) | FADH2 + H+ + 5,10-Methylenetetrahydrofolate => 5-Methyltetrahydrofolate + FAD | cytosol | 1.7.99.5 | - | -

Genes: k141_30_8, k141_20_328